One subsystem of iPS189 (cdanielmachado/carveme_paper), a genome-scale metabolic model of Mycoplasmoides genitalium G37: 4 reactions and 10 genes.
The model file names no subsystems; reactions are grouped by the subsystem or pathway that their identifiers have in BiGG, VMH, KEGG or MetaCyc, so a group may be only a fragment of its pathway.

reaction | equation | compartment | EC | gene rule | PMID
ATP synthase (four protons for one ATP) | 4 H+ [extracellular] + ADP [cytoplasm] + Phosphate [cytoplasm] ⇌ 3 H+ [cytoplasm] + ATP [cytoplasm] + H2O [cytoplasm] | several | 3.6.3.14 | MG399 and MG400 and MG401 and MG402 and MG403 and MG404 and MG405 | -
calcium efflux  via ABC system | ATP [cytoplasm] + H2O [cytoplasm] + Calcium [extracellular] → H+ [cytoplasm] + ADP [cytoplasm] + Phosphate [cytoplasm] + Calcium [cytoplasm] | several | 3.6.3, 3.6.3.8 | MG071 | -
NADH dehydrogenase (Menaquinone 7 & 2 protons) | 3 H+ [cytoplasm] + Menaquinone 7 [cytoplasm] + NADH [cytoplasm] → 2 H+ [extracellular] + Menaquinol 7 [cytoplasm] + NAD+ [cytoplasm] | several | 1.6.5.3 | MG275 | -
thioredoxin reductase (NADPH) | H+ + NADPH + Oxidized thioredoxin → NADP+ + Reduced thioredoxin | cytoplasm | 1.8.1.9 | MG102 | -

Genes: MG399, MG400, MG401, MG402, MG403, MG404, MG405, MG071, MG275, MG102

Subsystem: Oxidative Phosphorylation